87541.3 (emmamglass/ProbioticsAndWomensHealth): Galactose metabolism
Organism: Aerococcus christensenii
9 reactions and 9 genes.
The model file names no subsystems; reactions are grouped by the subsystem or pathway that their identifiers have in BiGG, VMH, KEGG or MetaCyc, so a group may be only a fragment of its pathway.
Gene identifiers with a prefix, such as gwc:GWCH70_0704, appear to be sequence matches in KEGG and can belong to other species.

1. Sucrose Alpha-Glucohydrolase, EC 3.2.1.10, 3.2.1.20, 3.2.1.26
   Sucrose + H2O ⇌ ALPHA-D-GLUCOSE + D-Fructose  (cytosol)
   Genes: gwc:GWCH70_0704

2. 4-epimerase, EC 5.1.3.2
   UDP-glucose ⇌ UDP-galactose  (cytosol)
   Genes: acg:AWM71_04750

3. UDPglucose:alpha-D-galactose-1-phosphate uridylyltransferase, EC 2.7.7.12
   D-Galactose 1-phosphate + UDP-glucose ⇌ UDP-galactose + Glucose-1-phosphate  (cytosol)
   Genes: cyt:cce_2932

4. Protein-N(pai)-phosphohistidine:sugar N(pai)-phosphotransferase, EC 2.7.1.69
   beta-Lactose + Protein N-pros-phosphohistidine ⇌ Lactose-6-phosphate + Protein histidine  (cytosol)
   Genes: sez:Sez_0459 or eat:EAT1b_1051

5. Protein-N(pai)-phosphohistidine:sugar N(pai)-phosphotransferase, EC 2.7.1.69
   Dulcose + Protein N-pros-phosphohistidine ⇌ Galactitol 1-phosphate + Protein histidine  (cytosol)
   Genes: acg:AWM71_02235 or acg:AWM71_02225 or acg:AWM71_02230

6. CTP:D-Tagatose 6-phosphate 1-phosphotransferase, EC 2.7.1.11
   D-Tagatose 6-phosphate + CTP ⇌ D-Tagatose 1,6-biphosphate + H+ + CDP  (cytosol)
   Genes: acg:AWM71_05420

7. ITP:D-Tagatose 6-phosphate 1-phosphotransferase, EC 2.7.1.11
   ITP + D-Tagatose 6-phosphate ⇌ IDP + H+ + D-Tagatose 1,6-biphosphate  (cytosol)
   Genes: acg:AWM71_05420

8. UTP:D-Tagatose 6-phosphate 1-phosphotransferase, EC 2.7.1.11
   UTP + D-Tagatose 6-phosphate ⇌ UDP + H+ + D-Tagatose 1,6-biphosphate  (cytosol)
   Genes: acg:AWM71_05420

9. ATP:D-tagatose-6-phosphate 1-phosphotransferase, EC 2.7.1.11, 2.7.1.144, 2.7.1.56
   ATP + D-Tagatose 6-phosphate ⇌ ADP + H+ + D-Tagatose 1,6-biphosphate  (cytosol)
   Genes: acg:AWM71_05420